Cardiolipin Biosynthesis CL(14:1(11Z)/16:1(9Z)/18:0/24:1(11Z)) (SMP0009337, PW010195)

Organism: Saccharomyces cerevisiae
Category: Metabolic

Reactions and transport:
1. Hydrogen Ion + Glycerone phosphate + NADPH => NADP + Glycerol 3-phosphate
2. (2E)-Hexadecenoyl-CoA + Glycerol 3-phosphate => Coenzyme A + 1-palmitoylglycerol 3-phosphate; catalysed by Glycerol-3-phosphate O-acyltransferase (GPT2, SCT1)
3. Palmityl-CoA + 1-palmitoylglycerol 3-phosphate => Coenzyme A + PA(14:1(11Z)/16:1(9Z)); catalysed by oleoyl-CoA: lysophosphatidate acyltransferase (LOA1, ALE1, TGL4, SLC1, TGL5)
4. Transport: PA(14:1(11Z)/16:1(9Z)) [Mitochondrial Outer Membrane] => PA(14:1(11Z)/16:1(9Z)) [Inner Membrane]; transporter: Ups1/Mdm35p heterodimer (UPS1, MDM35)
5. Transport: PA(14:1(11Z)/16:1(9Z)) [Endoplasmic Reticulum] => PA(14:1(11Z)/16:1(9Z)) [Mitochondrial Outer Membrane]; transporter: ERMES COMPLEX (MMM1, MDM12, MDM10, MDM34)
6. Cytidine triphosphate + Hydrogen Ion + PA(14:1(11Z)/16:1(9Z)) => CDP-DG(14:1(11Z)/16:1(9Z)) + Pyrophosphate; catalysed by Phosphatidate cytidylyltransferase (CDS1, TAM41); EC 2.7.7.41
7. CDP-DG(14:1(11Z)/16:1(9Z)) + Glycerol 3-phosphate => Cytidine monophosphate + Hydrogen Ion + PGP(14:1(11Z)/16:1(9Z)); catalysed by CDP-diacylglycerol--glycerol-3-phosphate 3-phosphatidyltransferase (PGS1); EC 2.7.8.5
8. Water + PGP(14:1(11Z)/16:1(9Z)) => PG(14:1(11Z)/16:1(9Z)) + Phosphate; catalysed by Phosphatidylglycerophosphatase GEP4, mitochondrial (GEP4); EC 3.1.3.27
9. PG(14:1(11Z)/16:1(9Z)) + CDP-DG(18:0/24:1(11Z)) => Cytidine monophosphate + Hydrogen Ion + CL(14:1(11Z)/16:1(9Z)/18:0/24:1(11Z)); catalysed by Cardiolipin synthase (CMP-forming) (CRD1); EC 2.7.8.41
10. CL(14:1(11Z)/16:1(9Z)/18:0/24:1(11Z)) => CL(14:1(11Z)/16:1(9Z)/18:0/24:1(11Z)) (the change is not specified)
11. CL(14:1(11Z)/16:1(9Z)/18:0/24:1(11Z)) => 1-MLCL(0:0/16:0/16:0/16:0); catalysed by lipase Cldp1 (CENPK1137D_3078)
12. 1-MLCL(0:0/16:0/16:0/16:0) => 2-MLCL(16:0/16:0/16:0/0:0)
13. 2-MLCL(16:0/16:0/16:0/0:0) => 2-MLCL(16:0/16:0/16:0/0:0) (the change is not specified)
14. 2-MLCL(16:0/16:0/16:0/0:0) => CL(14:1(11Z)/16:1(9Z)/18:0/24:1(11Z)); catalysed by transacylase Taz1p (CENPK1137D_1833)

Proteins:
Glycerol-3-phosphate O-acyltransferase 2 (GPT2, P36148); Glycerol-3-phosphate O-acyltransferase 1 (SCT1, P32784); acyl-CoA:lyso-phospholipid acyltransferase (ALE1, Q08548); Probable 1-acyl-sn-glycerol-3-phosphate acyltransferase (SLC1, P33333); Lipase 4 (TGL4, P36165); Lysophosphatidic acid:oleoyl-CoA acyltransferase 1 (LOA1, Q06508); Lipase 5 (TGL5, Q12043); CDP-diacylglycerol--glycerol-3-phosphate 3-phosphatidyltransferase (PGS1, P25578); Phosphatidate cytidylyltransferase, mitochondrial (TAM41, P53230); Phosphatidylglycerophosphatase GEP4, mitochondrial (GEP4, P38812); Protein UPS1, mitochondrial (UPS1, Q05776); Mitochondrial distribution and morphology protein 34 (MDM34, P53083); Phosphatidate cytidylyltransferase (CDS1, P38221); Mitochondrial distribution and morphology protein 35 (MDM35, O60200); Maintenance of mitochondrial morphology protein 1 (MMM1, P41800); Mitochondrial distribution and morphology protein 10 (MDM10, P18409); Mitochondrial distribution and morphology protein 12 (MDM12, Q92328); Cardiolipin synthase (CMP-forming) (CRD1, Q07560); lipase Cldp1 (CENPK1137D_3078, N1P9W4); transacylase Taz1p (CENPK1137D_1833, N1NWI7)

Metabolites:
(2E)-Hexadecenoyl-CoA; 1-MLCL(0:0/16:0/16:0/16:0); 1-palmitoylglycerol 3-phosphate; 2-MLCL(16:0/16:0/16:0/0:0); CDP-DG(14:1(11Z)/16:1(9Z)); CDP-DG(18:0/24:1(11Z)); CL(14:1(11Z)/16:1(9Z)/18:0/24:1(11Z)); Coenzyme A; Cytidine monophosphate; Cytidine triphosphate; Glycerol 3-phosphate; Glycerone phosphate; Hydrogen Ion; NADP; NADPH; PA(14:1(11Z)/16:1(9Z)); PG(14:1(11Z)/16:1(9Z)); PGP(14:1(11Z)/16:1(9Z)); Palmityl-CoA; Phosphate; Pyrophosphate; Water

Summary:
The biosynthesis of cardiolipin (CL) begins in the endoplasmic reticulum. Glycerone phosphate interacts with an NADPH resulting in the release of NADP and glycerol 3-phosphate. Glycerol 3-phosphate reacts with glycerol-3-phosphate O-acyltransferase resulting in the release of 1-acyl-sn-glycerol 3-phosphate (lysophosphatidic acid or LysoPA). The resulting compound reacts with an acyl-CoA via lysophosphatidate acyltransferase, resulting in the release of a phosphatidic acid (PA or 1,2-diacyl-sn-glycerol 3-phosphate). Phosphatidic acid is transported to the mitochondrial outer membrane. Once in, it gets transported into the mitochondrial inner membrane. The phosphatidic acid reacts with cytidine triphosphate through a phosphatidate cytidyltransferase resulting in the release of a CDP-diacylglycerol (CDP-DG). The resulting compound reacts with a glycerol 3-phosphate through a CDP-diacylglycerol-glycerol-3-phosphate 3-phosphatidyltransferase resulting in the release of cytidine monophosphate and phosphatidylglycerophosphate (PGP). PGP reacts with phosphatidylglycerophosphatase GEP4 resulting in the release of phosphatidylglycerol (PG). PG reacts with a CDP-DG through a cardiolipin synthase resulting in the release of CL and cytidine monophosphate. Cardiolipin remodelling begins with the removal of an acyl chain to form 1-monolysocardiolipin (1-MLCL) via the lipase Cld1p. This is followed by the enzyme Taz1p transferring an acyl chain from a phospholipid (e.g. phosphatidylcholine) to reform cardiolipin.